Glyoxylate and dicarboxylate metabolism in Streptomyces albus J1074
Subsystem of KEGG-3 (Salb-GEM), a genome-scale metabolic model of Streptomyces albus J1074. It holds 47 reactions and 91 genes.

1. hydrogen-peroxide:hydrogen-peroxide oxidoreductase (R00009), EC 1.11.1.6, 1.11.1.21
   2 Hydrogen peroxide <-> 2 H2O + Oxygen  (system)
   Genes: WP_003947889.1 or WP_003950749.1 or WP_003951706.1 or WP_003948248.1 or WP_003950408.1
   Note: Included by getKEGGModelFromOrganism (using HMMs)

2. Acetate:CoA ligase (AMP-forming) (R00235), EC 6.2.1.1
   ATP + CoA + Acetate <-> Diphosphate + AMP + Acetyl-CoA  (system)
   Genes: WP_015507662.1 or WP_041826607.1 or WP_086014546.1
   Note: Included by getKEGGModelFromOrganism (using HMMs)

3. Acetyl-CoA:acetyl-CoA C-acetyltransferase (R00238), EC 2.3.1.9
   2 Acetyl-CoA <-> CoA + Acetoacetyl-CoA  (system)
   Genes: WP_003950907.1 or WP_003950198.1 or WP_003952132.1 or WP_003950367.1 or WP_008404371.1
   Note: Included by getKEGGModelFromOrganism (using HMMs)

4. (R)-3-Hydroxybutanoyl-CoA:NADP+ oxidoreductase (R01977), EC 1.1.1.36
   NADP+ + (R)-3-Hydroxybutanoyl-CoA <-> NADPH + H+ + Acetoacetyl-CoA  (system)
   Genes: WP_015508322.1 or WP_003947377.1 or WP_003946894.1
   Note: Included by getKEGGModelFromOrganism (using HMMs)

5. acetyl-CoA:oxaloacetate C-acetyltransferase (thioester-hydrolysing) (R00351), EC 2.3.3.1, 2.3.3.3, 2.3.3.16
   CoA + Citrate <-> H2O + Acetyl-CoA + Oxaloacetate  (system)
   Genes: WP_003948145.1
   Note: Included by getKEGGModelFromOrganism (using HMMs)

6. acetyl-CoA:glyoxylate C-acetyltransferase (thioester-hydrolysing, carboxymethyl-forming); (R00472), EC 2.3.3.9
   CoA + (S)-Malate <-> H2O + Acetyl-CoA + Glyoxylate  (system)
   Genes: WP_003951778.1
   Note: Included by getKEGGModelFromOrganism (using HMMs)

7. L-malyl-CoA glyoxylate-lyase (acetyl-CoA-forming) (R00473), EC 4.1.3.24
   L-Malyl-CoA <-> Acetyl-CoA + Glyoxylate  (system)
   Genes: WP_003951894.1
   Note: Included by getKEGGModelFromOrganism (using HMMs)

8. glyoxylate carboxy-lyase (dimerizing; tartronate-semialdehyde-forming) (R00013), EC 4.1.1.47
   2 Glyoxylate <-> CO2 + 2-Hydroxy-3-oxopropanoate  (system)
   Genes: WP_003951704.1
   Note: Included by getKEGGModelFromOrganism (using HMMs)

9. hydroxypyruvate aldose-ketose-isomerase (R01394), EC 5.3.1.22
   Hydroxypyruvate <-> 2-Hydroxy-3-oxopropanoate  (system)
   Genes: WP_003951708.1
   Note: Included by getKEGGModelFromOrganism (using HMMs)

10. (R)-Glycerate:NAD+ oxidoreductase (R01745), EC 1.1.1.60
   NAD+ + D-Glycerate <-> NADH + H+ + 2-Hydroxy-3-oxopropanoate  (system)
   Genes: WP_003951707.1
   Note: Included by getKEGGModelFromOrganism (using HMMs)

11. (R)-Glycerate:NADP+ oxidoreductase (R01747), EC 1.1.1.60
   NADP+ + D-Glycerate <-> NADPH + H+ + 2-Hydroxy-3-oxopropanoate  (system)
   Genes: WP_003951707.1
   Note: Included by getKEGGModelFromOrganism (using HMMs)

12. Glycine:2-oxoglutarate aminotransferase (R00372), EC 2.6.1.4, 2.6.1.44
   2-Oxoglutarate + Glycine <-> L-Glutamate + Glyoxylate  (system)
   Genes: WP_003947419.1
   Note: Included by getKEGGModelFromOrganism (using HMMs)

13. L-glutamate:ferredoxin oxidoreductase (transaminating) (R00021), EC 1.4.7.1
   2 L-Glutamate + 2 Oxidized ferredoxin <-> 2-Oxoglutarate + L-Glutamine + 2 H+ + 2 Reduced ferredoxin  (system)
   Genes: WP_015508038.1
   Note: Included by getKEGGModelFromOrganism (using HMMs)

14. L-Glutamate:ammonia ligase (ADP-forming) (R00253), EC 6.3.1.2
   ATP + Ammonia + L-Glutamate <-> ADP + Orthophosphate + L-Glutamine  (system)
   Genes: WP_003947745.1 or WP_015507994.1 or WP_003947693.1 or WP_003947167.1
   Note: Included by getKEGGModelFromOrganism (using HMMs)

15. glycolate:NADP+ oxidoreductase (R00465), EC 1.1.1.79
   NADP+ + Glycolate <-> NADPH + Glyoxylate + H+  (system)
   Genes: WP_050777421.1 or WP_015507062.1 or WP_003950618.1 or WP_003951707.1
   Note: Included by getKEGGModelFromOrganism (using HMMs)

16. 4-hydroxy-2-oxoglutarate glyoxylate-lyase (pyruvate-forming) (R00470), EC 4.1.3.16, 4.1.3.42
   4-Hydroxy-2-oxoglutarate <-> Pyruvate + Glyoxylate  (system)
   Genes: WP_003947791.1 or WP_008410177.1
   Note: Included by getKEGGModelFromOrganism (using HMMs)

17. glycolate:oxygen 2-oxidoreductase (R00475), EC 1.1.3.15
   Oxygen + Glycolate <-> Hydrogen peroxide + Glyoxylate  (system)
   Genes: WP_015507173.1 or WP_015507334.1 or WP_003946560.1 or WP_003951511.1
   Note: Included by getKEGGModelFromOrganism (using HMMs)

18. isocitrate glyoxylate-lyase (succinate-forming) (R00479), EC 4.1.3.1
   Isocitrate <-> Succinate + Glyoxylate  (system)
   Genes: WP_015507589.1
   Note: Included by getKEGGModelFromOrganism (using HMMs)

19. succinyl-CoA:mesaconate CoA-transferase (R10904), EC 2.8.3.-
   Succinyl-CoA + Mesaconate <-> Succinate + 2-Methylfumaryl-CoA  (system)
   Genes: WP_003947806.1
   Note: Included by getKEGGModelFromOrganism (using HMMs)

20. (2R,3S)-2-methylmalyl-CoA hydro-lyase (2-methylfumaryl-CoA-forming) (R05076), EC 4.2.1.148
   L-erythro-3-Methylmalyl-CoA <-> H2O + 2-Methylfumaryl-CoA  (system)
   Genes: WP_003951893.1
   Note: Included by getKEGGModelFromOrganism (using HMMs)

21. (2S)-methylsuccinyl-CoA:electron-transfer flavoprotein oxidoreductase (R09293), EC 1.3.8.12
   Electron-transferring flavoprotein + (2S)-Methylsuccinyl-CoA <-> Reduced electron-transferring flavoprotein + 2-Methylfumaryl-CoA  (system)
   Genes: WP_010640555.1 or WP_003951892.1
   Note: Included by getKEGGModelFromOrganism (using HMMs)

22. L-Serine:glyoxylate aminotransferase (R00588), EC 2.6.1.45
   Glyoxylate + L-Serine <-> Glycine + Hydroxypyruvate  (system)
   Genes: WP_003947419.1
   Note: Included by getKEGGModelFromOrganism (using HMMs)

23. 5,10-Methylenetetrahydrofolate:glycine hydroxymethyltransferase (R00945), EC 2.1.2.1
   H2O + Glycine + 5,10-Methylenetetrahydrofolate <-> L-Serine + Tetrahydrofolate  (system)
   Genes: WP_003950986.1
   Note: Included by getKEGGModelFromOrganism (using HMMs)

24. 10-Formyltetrahydrofolate amidohydrolase (R00944), EC 3.5.1.10
   H2O + 10-Formyltetrahydrofolate <-> Formate + Tetrahydrofolate  (system)
   Genes: WP_003950097.1
   Note: Included by getKEGGModelFromOrganism (using HMMs)

25. formate:NAD+ oxidoreductase (R00519), EC 1.17.1.9
   NAD+ + Formate <-> NADH + CO2 + H+  (system)
   Genes: WP_003947913.1 or WP_015508050.1 or WP_003952230.1 or WP_003952141.1 or WP_003952226.1 or WP_003948732.1
   Note: Included by getKEGGModelFromOrganism (using HMMs)

26. glycine synthase; (R01221), EC 1.4.4.2, 1.8.1.4, 2.1.2.10
   NAD+ + Glycine + Tetrahydrofolate <-> NADH + CO2 + Ammonia + H+ + 5,10-Methylenetetrahydrofolate  (system)
   Genes: WP_003946920.1 or WP_003950988.1 or WP_003951668.1 or WP_008411127.1 or WP_003947675.1 or WP_003950987.1 or WP_003949141.1
   Note: Included by getKEGGModelFromOrganism (using HMMs)

27. D-Glycerate:NAD+ 2-oxidoreductase (R01388), EC 1.1.1.26, 1.1.1.29, 1.1.1.81
   NAD+ + D-Glycerate <-> NADH + H+ + Hydroxypyruvate  (system)
   Genes: WP_050777421.1 or WP_015507442.1 or WP_003947913.1 or WP_003947614.1 or WP_015507062.1 or WP_003950618.1
   Note: Included by getKEGGModelFromOrganism (using HMMs)

28. D-Glycerate:NADP+ 2-oxidoreductase (R01392), EC 1.1.1.79, 1.1.1.81
   NADP+ + D-Glycerate <-> NADPH + H+ + Hydroxypyruvate  (system)
   Genes: WP_050777421.1 or WP_015507062.1 or WP_003950618.1
   Note: Included by getKEGGModelFromOrganism (using HMMs)

29. Glycolate:NAD+ oxidoreductase (R00717), EC 1.1.1.26, 1.1.1.29
   NAD+ + Glycolate <-> NADH + Glyoxylate + H+  (system)
   Genes: WP_050777421.1 or WP_015507442.1 or WP_003947913.1 or WP_003947614.1
   Note: Included by getKEGGModelFromOrganism (using HMMs)

30. L-erythro-3-methylmalyl-CoA glyoxylate-lyase (propanoyl-CoA-forming) (R00934), EC 4.1.3.24
   Glyoxylate + Propanoyl-CoA <-> L-erythro-3-Methylmalyl-CoA  (system)
   Genes: WP_003951894.1
   Note: Included by getKEGGModelFromOrganism (using HMMs)

31. (S)-malate:NAD+ oxidoreductase (R00342), EC 1.1.1.37, 1.1.1.299
   NAD+ + (S)-Malate <-> NADH + Oxaloacetate + H+  (system)
   Genes: WP_003948493.1
   Note: Included by getKEGGModelFromOrganism (using HMMs)

32. (R)-Methylmalonyl-CoA CoA-carbonylmutase (R00833), EC 5.4.99.2
   (R)-Methylmalonyl-CoA <-> Succinyl-CoA  (system)
   Genes: WP_003947711.1 or WP_003950928.1 or WP_003948512.1
   Note: Included by getKEGGModelFromOrganism (using HMMs)

33. citrate hydro-lyase (cis-aconitate-forming) (R01325), EC 4.2.1.3
   Citrate <-> H2O + cis-Aconitate  (system)
   Genes: WP_003951564.1
   Note: Included by getKEGGModelFromOrganism (using HMMs)

34. isocitrate hydro-lyase (cis-aconitate-forming) (R01900), EC 4.2.1.3
   Isocitrate <-> H2O + cis-Aconitate  (system)
   Genes: WP_003951564.1
   Note: Included by getKEGGModelFromOrganism (using HMMs)

35. glycolaldehyde:NAD+ oxidoreductase (R01333), EC 1.2.1.21
   H2O + NAD+ + Glycolaldehyde <-> NADH + H+ + Glycolate  (system)
   Genes: WP_003948365.1 or WP_003951158.1 or WP_008410350.1 or WP_008409424.1 or WP_008410488.1 or WP_003951987.1 or WP_003948551.1 or WP_003948955.1 or WP_003947713.1 or WP_003952048.1
   Note: Included by getKEGGModelFromOrganism (using HMMs)

36. 2-phosphoglycolate phosphohydrolase (R01334), EC 3.1.3.18
   H2O + 2-Phosphoglycolate <-> Orthophosphate + Glycolate  (system)
   Genes: WP_003946753.1
   Note: Included by getKEGGModelFromOrganism (using HMMs)

37. oxalate:CoA ligase (AMP-forming) (R01558), EC 6.2.1.8
   ATP + CoA + Oxalate <-> Diphosphate + AMP + Oxalyl-CoA  (system)
   Genes: WP_003947254.1
   Note: Included by getKEGGModelFromOrganism (using HMMs)

38. propanoyl-CoA:carbon-dioxide ligase (ADP-forming) (R01859), EC 6.4.1.3
   ATP + Propanoyl-CoA + HCO3- <-> ADP + Orthophosphate + (S)-Methylmalonyl-CoA  (system)
   Genes: WP_003948167.1 or WP_015507331.1 or WP_003948354.1 or WP_003948349.1 or WP_003951066.1 or WP_003948166.1
   Note: Included by getKEGGModelFromOrganism (using HMMs)

39. Methylmalonyl-CoA epimerase (R02765), EC 5.1.99.1
   (R)-Methylmalonyl-CoA <-> (S)-Methylmalonyl-CoA  (system)
   Genes: WP_003950906.1
   Note: Included by getKEGGModelFromOrganism (using HMMs)

40. meso-tartaric acid:NAD+ oxidoreductase (R02545), EC 1.1.1.93
   NAD+ + meso-Tartaric acid <-> NADH + H+ + 2-Hydroxy-3-oxosuccinate  (system)
   Genes: WP_003951041.1
   Note: Included by getKEGGModelFromOrganism (using HMMs)

41. tartrate dehydrogenase (R06180), EC 1.1.1.93
   NAD+ + (R,R)-Tartaric acid <-> NADH + H+ + 2-Hydroxy-3-oxosuccinate  (system)
   Genes: WP_003951041.1
   Note: Included by getKEGGModelFromOrganism (using HMMs)

42. ATP:(R)-glycerate 2-phosphotransferase (R08572), EC 2.7.1.165
   ATP + D-Glycerate <-> ADP + 2-Phospho-D-glycerate  (system)
   Genes: WP_037630235.1 or WP_008415139.1
   Note: Included by getKEGGModelFromOrganism (using HMMs)

43. ethylmalonyl-CoA:NADP+ oxidoreductase (decarboxylating) (R09291), EC 1.3.1.85
   NADP+ + (2S)-Ethylmalonyl-CoA <-> NADPH + CO2 + H+ + Crotonoyl-CoA  (system)
   Genes: WP_003946498.1
   Note: Included by getKEGGModelFromOrganism (using HMMs)

44. (2S)-ethylmalonyl-CoA epimerase (R09979), EC 5.1.99.1
   (2S)-Ethylmalonyl-CoA <-> (2R)-Ethylmalonyl-CoA  (system)
   Genes: WP_003950906.1
   Note: Included by getKEGGModelFromOrganism (using HMMs)

45. (2R)-ethylmalonyl-CoA CoA-carbonylmutase (R09292), EC 5.4.99.63
   (2R)-Ethylmalonyl-CoA <-> (2S)-Methylsuccinyl-CoA  (system)
   Genes: WP_003951895.1
   Note: Included by getKEGGModelFromOrganism (using HMMs)

46. (S)-malate:CoA ligase (ADP-forming) (R01256), EC 6.2.1.9
   ATP + CoA + (S)-Malate <-> ADP + Orthophosphate + L-Malyl-CoA  (system)
   Genes: WP_003948505.1 or WP_003948506.1
   Note: Included by getKEGGModelFromOrganism (using HMMs)

47. (S)-malyl-CoA hydrolase (R10612), EC 3.1.2.30
   H2O + L-Malyl-CoA <-> CoA + (S)-Malate  (system)
   Genes: WP_003951894.1 or WP_008415931.1
   Note: Included by getKEGGModelFromOrganism (using HMMs)

Genes: WP_003947889.1, WP_003950749.1, WP_003951706.1, WP_003948248.1, WP_003950408.1, WP_003951704.1, WP_015508038.1, WP_015507662.1, WP_041826607.1, WP_086014546.1, WP_003950907.1, WP_003950198.1, WP_003952132.1, WP_003950367.1, WP_008404371.1, WP_003947745.1, WP_015507994.1, WP_003947693.1, WP_003947167.1, WP_003948493.1, WP_003948145.1, WP_003947419.1, WP_050777421.1, WP_015507062.1, WP_003950618.1, WP_003951707.1, WP_003947791.1, WP_008410177.1, WP_003951778.1, WP_003951894.1, WP_015507173.1, WP_015507334.1, WP_003946560.1, WP_003951511.1, WP_015507589.1, WP_003947913.1, WP_015508050.1, WP_003952230.1, WP_003952141.1, WP_003952226.1, WP_003948732.1, WP_015507442.1, WP_003947614.1, WP_003947711.1, WP_003950928.1, WP_003948512.1, WP_003950097.1, WP_003950986.1, WP_003946920.1, WP_003950988.1, WP_003951668.1, WP_008411127.1, WP_003947675.1, WP_003950987.1, WP_003949141.1, WP_003948505.1, WP_003948506.1, WP_003951564.1, WP_003948365.1, WP_003951158.1, WP_008410350.1, WP_008409424.1, WP_008410488.1, WP_003951987.1, WP_003948551.1, WP_003948955.1, WP_003947713.1, WP_003952048.1, WP_003946753.1, WP_003951708.1, WP_003947254.1, WP_003948167.1, WP_015507331.1, WP_003948354.1, WP_003948349.1, WP_003951066.1, WP_003948166.1, WP_015508322.1, WP_003947377.1, WP_003946894.1, WP_003951041.1, WP_003950906.1, WP_003951893.1, WP_037630235.1, WP_008415139.1, WP_003946498.1, WP_003951895.1, WP_010640555.1, WP_003951892.1, WP_008415931.1, WP_003947806.1